One subsystem of Lactobacillus rhamnosus strain Lr032 (Tjmoutinho/Lactobacillus), a genome-scale metabolic model of Lacticaseibacillus rhamnosus: 112 reactions and 135 genes (part 1 of 2).
The model file names no subsystems; reactions are grouped by the subsystem or pathway that their identifiers have in BiGG, VMH, KEGG or MetaCyc, so a group may be only a fragment of its pathway.

- 2 H+ [cytosol] + H2 [cytosol] + Ubiquinone-8 [cytosol] -> 2 H+ [extracellular] + Ubiquinol-8 [cytosol]. hydrogenase (ubiquinone-8: 2 protons) (EC 1.18.99.1), encoded by 47715__SBML_DOTaSBML_DOT__peg_._2649 or 47715__SBML_DOTaSBML_DOT__peg_._2650 or 47715__SBML_DOTaSBML_DOT__peg_._3161.
- H2O [cytosol] + ATP [cytosol] + L-methionine R-oxide [extracellular] -> ADP [cytosol] + Phosphate [cytosol] + H+ [cytosol] + L-methionine R-oxide [cytosol]. L-methionine R-oxide transport via ABC system, encoded by (47715__SBML_DOTaSBML_DOT__peg_._1332 or 47715__SBML_DOTaSBML_DOT__peg_._1632 or 47715__SBML_DOTaSBML_DOT__peg_._166 or 47715__SBML_DOTaSBML_DOT__peg_._2408 or 47715__SBML_DOTaSBML_DOT__peg_._2778) and 47715__SBML_DOTaSBML_DOT__peg_._2193.
- H2O [cytosol] + ATP [cytosol] + Pb [cytosol] -> ADP [cytosol] + Phosphate [cytosol] + H+ [cytosol] + Pb [extracellular]. Lead (Pb+2) ABC transporter, encoded by 47715__SBML_DOTaSBML_DOT__peg_._1821 or 47715__SBML_DOTaSBML_DOT__peg_._216 or 47715__SBML_DOTaSBML_DOT__peg_._2443 or 47715__SBML_DOTaSBML_DOT__peg_._2569.
- Glycine [extracellular] + H+ [extracellular] <-> Glycine [cytosol] + H+ [cytosol]. glycine transport in/out via proton symport (EC 2.A.3.1.-), encoded by 47715__SBML_DOTaSBML_DOT__peg_._624.
- H2O [cytosol] + ATP [cytosol] + L-alanylglycine [extracellular] -> ADP [cytosol] + Phosphate [cytosol] + H+ [cytosol] + L-alanylglycine [cytosol]. oligopeptide-transporting ATPase (EC 3.6.3.23, 3.A.1.5.-), encoded by (47715__SBML_DOTaSBML_DOT__peg_._1409 or 47715__SBML_DOTaSBML_DOT__peg_._1949 or 47715__SBML_DOTaSBML_DOT__peg_._585) or (47715__SBML_DOTaSBML_DOT__peg_._1947 or 47715__SBML_DOTaSBML_DOT__peg_._2806 or 47715__SBML_DOTaSBML_DOT__peg_._587 or 47715__SBML_DOTaSBML_DOT__peg_._81) or (47715__SBML_DOTaSBML_DOT__peg_._1950 or 47715__SBML_DOTaSBML_DOT__peg_._3373 or 47715__SBML_DOTaSBML_DOT__peg_._3580 or 47715__SBML_DOTaSBML_DOT__peg_._586) or (47715__SBML_DOTaSBML_DOT__peg_._1366 or 47715__SBML_DOTaSBML_DOT__peg_._1995 or 47715__SBML_DOTaSBML_DOT__peg_._1997 or 47715__SBML_DOTaSBML_DOT__peg_._2603 or 47715__SBML_DOTaSBML_DOT__peg_._3067 or 47715__SBML_DOTaSBML_DOT__peg_._3581 or 47715__SBML_DOTaSBML_DOT__peg_._589).
- H2O [cytosol] + ATP [cytosol] + ala-L-Thr-L [extracellular] -> ADP [cytosol] + Phosphate [cytosol] + H+ [cytosol] + ala-L-Thr-L [cytosol]. Dipeptide transport via ABC system (ala-thr) (EC 3.A.1.5.-), encoded by (47715__SBML_DOTaSBML_DOT__peg_._1409 or 47715__SBML_DOTaSBML_DOT__peg_._1949 or 47715__SBML_DOTaSBML_DOT__peg_._585) or (47715__SBML_DOTaSBML_DOT__peg_._1947 or 47715__SBML_DOTaSBML_DOT__peg_._2806 or 47715__SBML_DOTaSBML_DOT__peg_._587 or 47715__SBML_DOTaSBML_DOT__peg_._81) or (47715__SBML_DOTaSBML_DOT__peg_._1950 or 47715__SBML_DOTaSBML_DOT__peg_._3373 or 47715__SBML_DOTaSBML_DOT__peg_._3580 or 47715__SBML_DOTaSBML_DOT__peg_._586) or (47715__SBML_DOTaSBML_DOT__peg_._1366 or 47715__SBML_DOTaSBML_DOT__peg_._1995 or 47715__SBML_DOTaSBML_DOT__peg_._1997 or 47715__SBML_DOTaSBML_DOT__peg_._2603 or 47715__SBML_DOTaSBML_DOT__peg_._3067 or 47715__SBML_DOTaSBML_DOT__peg_._3581 or 47715__SBML_DOTaSBML_DOT__peg_._589).
- H2O [cytosol] + ATP [cytosol] + ala-L-glu-L [extracellular] -> ADP [cytosol] + Phosphate [cytosol] + H+ [cytosol] + ala-L-glu-L [cytosol]. Dipeptide transport via ABC system (ala-glu) (EC 3.A.1.5.-), encoded by (47715__SBML_DOTaSBML_DOT__peg_._1409 or 47715__SBML_DOTaSBML_DOT__peg_._1949 or 47715__SBML_DOTaSBML_DOT__peg_._585) or (47715__SBML_DOTaSBML_DOT__peg_._1947 or 47715__SBML_DOTaSBML_DOT__peg_._2806 or 47715__SBML_DOTaSBML_DOT__peg_._587 or 47715__SBML_DOTaSBML_DOT__peg_._81) or (47715__SBML_DOTaSBML_DOT__peg_._1950 or 47715__SBML_DOTaSBML_DOT__peg_._3373 or 47715__SBML_DOTaSBML_DOT__peg_._3580 or 47715__SBML_DOTaSBML_DOT__peg_._586) or (47715__SBML_DOTaSBML_DOT__peg_._1366 or 47715__SBML_DOTaSBML_DOT__peg_._1995 or 47715__SBML_DOTaSBML_DOT__peg_._1997 or 47715__SBML_DOTaSBML_DOT__peg_._2603 or 47715__SBML_DOTaSBML_DOT__peg_._3067 or 47715__SBML_DOTaSBML_DOT__peg_._3581 or 47715__SBML_DOTaSBML_DOT__peg_._589).
- Phosphoenolpyruvate [cytosol] + Salicin [extracellular] <-> Pyruvate [cytosol] + Salicin-6P [cytosol]. salicin transport via PEP:Pyr PTS, encoded by (47715__SBML_DOTaSBML_DOT__peg_._1736 or 47715__SBML_DOTaSBML_DOT__peg_._2110 or 47715__SBML_DOTaSBML_DOT__peg_._2537 or 47715__SBML_DOTaSBML_DOT__peg_._3366 or 47715__SBML_DOTaSBML_DOT__peg_._56) and (47715__SBML_DOTaSBML_DOT__peg_._1736 or 47715__SBML_DOTaSBML_DOT__peg_._2110 or 47715__SBML_DOTaSBML_DOT__peg_._2537 or 47715__SBML_DOTaSBML_DOT__peg_._3366 or 47715__SBML_DOTaSBML_DOT__peg_._56) and (47715__SBML_DOTaSBML_DOT__peg_._1736 or 47715__SBML_DOTaSBML_DOT__peg_._2110 or 47715__SBML_DOTaSBML_DOT__peg_._2537 or 47715__SBML_DOTaSBML_DOT__peg_._3366 or 47715__SBML_DOTaSBML_DOT__peg_._56) and 47715__SBML_DOTaSBML_DOT__peg_._2367.
- Phosphoenolpyruvate [cytosol] + GLUM [extracellular] <-> Pyruvate [cytosol] + D-Glucosamine phosphate [cytosol]. D-glucosamine transport via PEP:Pyr PTS, encoded by 47715__SBML_DOTaSBML_DOT__peg_._2367.
- Phosphoenolpyruvate [cytosol] + D-Fructose [extracellular] <-> Pyruvate [cytosol] + D-fructose-1-phosphate [cytosol]. D-fructose transport via PEP:Pyr PTS, encoded by (47715__SBML_DOTaSBML_DOT__peg_._1973 or 47715__SBML_DOTaSBML_DOT__peg_._1992 or 47715__SBML_DOTaSBML_DOT__peg_._3631) and (47715__SBML_DOTaSBML_DOT__peg_._1973 or 47715__SBML_DOTaSBML_DOT__peg_._1992 or 47715__SBML_DOTaSBML_DOT__peg_._3631) and (47715__SBML_DOTaSBML_DOT__peg_._1992 or 47715__SBML_DOTaSBML_DOT__peg_._3631) and 47715__SBML_DOTaSBML_DOT__peg_._2367.
- Phosphoenolpyruvate [cytosol] + D-Mannitol [extracellular] <-> Pyruvate [cytosol] + D-mannitol-1-phosphate [cytosol]. mannitol transport via PEP:Pyr PTS, encoded by (47715__SBML_DOTaSBML_DOT__peg_._839 or 47715__SBML_DOTaSBML_DOT__peg_._840) and (47715__SBML_DOTaSBML_DOT__peg_._839 or 47715__SBML_DOTaSBML_DOT__peg_._840) and 47715__SBML_DOTaSBML_DOT__peg_._2116 and 47715__SBML_DOTaSBML_DOT__peg_._2367.
- Phosphoenolpyruvate [cytosol] + Maltose [extracellular] <-> Pyruvate [cytosol] + maltose-6-phosphate [cytosol]. maltose transport via PEP:Pyr PTS, encoded by 47715__SBML_DOTaSBML_DOT__peg_._2367 and 47715__SBML_DOTaSBML_DOT__peg_._3605 and 47715__SBML_DOTaSBML_DOT__peg_._3605.
- Phosphoenolpyruvate [cytosol] + Sucrose [extracellular] <-> Pyruvate [cytosol] + 6-Phosphosucrose [cytosol]. sucrose transport via PEP:Pyr PTS, encoded by (47715__SBML_DOTaSBML_DOT__peg_._1700 or 47715__SBML_DOTaSBML_DOT__peg_._1701 or 47715__SBML_DOTaSBML_DOT__peg_._2425) and (47715__SBML_DOTaSBML_DOT__peg_._1700 or 47715__SBML_DOTaSBML_DOT__peg_._1701 or 47715__SBML_DOTaSBML_DOT__peg_._2425) and 47715__SBML_DOTaSBML_DOT__peg_._2367.
- Phosphoenolpyruvate [cytosol] + Dulcose [extracellular] <-> Pyruvate [cytosol] + Galactitol 1-phosphate [cytosol]. Galactitol transport via PEP:Pyr PTS, encoded by (47715__SBML_DOTaSBML_DOT__peg_._2039 or 47715__SBML_DOTaSBML_DOT__peg_._3620 or 47715__SBML_DOTaSBML_DOT__peg_._707 or 47715__SBML_DOTaSBML_DOT__peg_._817) and 47715__SBML_DOTaSBML_DOT__peg_._2367 and 47715__SBML_DOTaSBML_DOT__peg_._706.
- Phosphoenolpyruvate [cytosol] + N-Acetyl-D-glucosamine [extracellular] <-> Pyruvate [cytosol] + N-Acetyl-D-glucosamine 6-phosphate [cytosol]. N-Acetyl-D-glucosamine transport via PEP:Pyr PTS, encoded by 47715__SBML_DOTaSBML_DOT__peg_._2367.
- Phosphoenolpyruvate [cytosol] + Ursin [extracellular] <-> Pyruvate [cytosol] + Arbutin-6P [cytosol]. arbutin transport via PEP:Pyr PTS, encoded by (47715__SBML_DOTaSBML_DOT__peg_._1736 or 47715__SBML_DOTaSBML_DOT__peg_._2110 or 47715__SBML_DOTaSBML_DOT__peg_._2537 or 47715__SBML_DOTaSBML_DOT__peg_._3366 or 47715__SBML_DOTaSBML_DOT__peg_._56) and (47715__SBML_DOTaSBML_DOT__peg_._1736 or 47715__SBML_DOTaSBML_DOT__peg_._2110 or 47715__SBML_DOTaSBML_DOT__peg_._2537 or 47715__SBML_DOTaSBML_DOT__peg_._3366 or 47715__SBML_DOTaSBML_DOT__peg_._56) and (47715__SBML_DOTaSBML_DOT__peg_._1736 or 47715__SBML_DOTaSBML_DOT__peg_._2110 or 47715__SBML_DOTaSBML_DOT__peg_._2537 or 47715__SBML_DOTaSBML_DOT__peg_._3366 or 47715__SBML_DOTaSBML_DOT__peg_._56) and 47715__SBML_DOTaSBML_DOT__peg_._2367.
- Phosphoenolpyruvate [cytosol] + LACT [extracellular] <-> Pyruvate [cytosol] + Lactose-6-phosphate [cytosol]. Lactose transport via PEP:Pyr PTS, encoded by (47715__SBML_DOTaSBML_DOT__peg_._1526 or 47715__SBML_DOTaSBML_DOT__peg_._3211) or (47715__SBML_DOTaSBML_DOT__peg_._1528 or 47715__SBML_DOTaSBML_DOT__peg_._3208) or (47715__SBML_DOTaSBML_DOT__peg_._1526 or 47715__SBML_DOTaSBML_DOT__peg_._3211).
- Phosphoenolpyruvate [cytosol] + Sorbitol [extracellular] <-> Pyruvate [cytosol] + Sorbitol 6-phosphate [cytosol]. D-sorbitol transport via PEP:Pyr PTS, encoded by 47715__SBML_DOTaSBML_DOT__peg_._1452 and 47715__SBML_DOTaSBML_DOT__peg_._1454 and 47715__SBML_DOTaSBML_DOT__peg_._2367.
- Phosphoenolpyruvate [cytosol] + D-Mannose [extracellular] <-> Pyruvate [cytosol] + D-mannose-6-phosphate [cytosol]. D-mannose transport via PEP:Pyr PTS, encoded by 47715__SBML_DOTaSBML_DOT__peg_._1035 or (47715__SBML_DOTaSBML_DOT__peg_._1036 and 47715__SBML_DOTaSBML_DOT__peg_._1037 and 47715__SBML_DOTaSBML_DOT__peg_._1037 and 47715__SBML_DOTaSBML_DOT__peg_._2367).
- D-Glucose [extracellular] + Phosphoenolpyruvate [cytosol] <-> Pyruvate [cytosol] + D-glucose-6-phosphate [cytosol]. D-glucose transport via PEP:Pyr PTS, encoded by 47715__SBML_DOTaSBML_DOT__peg_._2367 or (47715__SBML_DOTaSBML_DOT__peg_._3605 and 47715__SBML_DOTaSBML_DOT__peg_._3605).
- Phosphoenolpyruvate [cytosol] + TRHL [extracellular] <-> Pyruvate [cytosol] + Trehalose 6-phosphate [cytosol]. trehalose transport via PEP:Pyr PTS, encoded by (47715__SBML_DOTaSBML_DOT__peg_._234 or 47715__SBML_DOTaSBML_DOT__peg_._328) and (47715__SBML_DOTaSBML_DOT__peg_._234 or 47715__SBML_DOTaSBML_DOT__peg_._328) and 47715__SBML_DOTaSBML_DOT__peg_._2367.
- Phosphoenolpyruvate [cytosol] + CELB [extracellular] <-> Pyruvate [cytosol] + cellobiose 6-phoshate [cytosol]. cellobiose transport via PEP:Pyr PTS, encoded by ((47715__SBML_DOTaSBML_DOT__peg_._1405 or 47715__SBML_DOTaSBML_DOT__peg_._3151) and (47715__SBML_DOTaSBML_DOT__peg_._1829 or 47715__SBML_DOTaSBML_DOT__peg_._3148)) or (47715__SBML_DOTaSBML_DOT__peg_._3149 or 47715__SBML_DOTaSBML_DOT__peg_._3330).
- H2O [cytosol] + ATP [cytosol] + Cd2+ [cytosol] -> ADP [cytosol] + Phosphate [cytosol] + H+ [cytosol] + Cd2+ [extracellular]. Cadmium-translocating P-type ATPase (EC 3.6.3.3, 3.6.3.46, 3.A.3.-.-), encoded by 47715__SBML_DOTaSBML_DOT__peg_._1821 or 47715__SBML_DOTaSBML_DOT__peg_._216 or 47715__SBML_DOTaSBML_DOT__peg_._2443 or 47715__SBML_DOTaSBML_DOT__peg_._2569.
- H2O [cytosol] + ATP [cytosol] + Glycerol-3-phosphate [extracellular] -> ADP [cytosol] + Phosphate [cytosol] + H+ [cytosol] + Glycerol-3-phosphate [cytosol]. ATP phosphohydrolase (glycerol-3-phosphate-importing) (EC 3.6.3.20, 7.6.2.j), encoded by 47715__SBML_DOTaSBML_DOT__peg_._2329 or 47715__SBML_DOTaSBML_DOT__peg_._1169 or (47715__SBML_DOTaSBML_DOT__peg_._1168 or 47715__SBML_DOTaSBML_DOT__peg_._2328).
- H2O [cytosol] -> H2O [extracellular]. H2Ot5, no gene assigned.
- H2O [cytosol] + ATP [cytosol] + Cys-Gly [extracellular] -> ADP [cytosol] + Phosphate [cytosol] + H+ [cytosol] + Cys-Gly [cytosol]. oligopeptide-transporting ATPase (EC 3.6.3.23, 3.A.1.5.-), encoded by (47715__SBML_DOTaSBML_DOT__peg_._1409 or 47715__SBML_DOTaSBML_DOT__peg_._1949 or 47715__SBML_DOTaSBML_DOT__peg_._585) or (47715__SBML_DOTaSBML_DOT__peg_._1947 or 47715__SBML_DOTaSBML_DOT__peg_._2806 or 47715__SBML_DOTaSBML_DOT__peg_._587 or 47715__SBML_DOTaSBML_DOT__peg_._81) or (47715__SBML_DOTaSBML_DOT__peg_._1950 or 47715__SBML_DOTaSBML_DOT__peg_._3373 or 47715__SBML_DOTaSBML_DOT__peg_._3580 or 47715__SBML_DOTaSBML_DOT__peg_._586) or (47715__SBML_DOTaSBML_DOT__peg_._1366 or 47715__SBML_DOTaSBML_DOT__peg_._1995 or 47715__SBML_DOTaSBML_DOT__peg_._1997 or 47715__SBML_DOTaSBML_DOT__peg_._2603 or 47715__SBML_DOTaSBML_DOT__peg_._3067 or 47715__SBML_DOTaSBML_DOT__peg_._3581 or 47715__SBML_DOTaSBML_DOT__peg_._589).
- H+ [extracellular] + GLCN [extracellular] <-> H+ [cytosol] + GLCN [cytosol]. D-gluconate transport via proton symport, reversible, encoded by 47715__SBML_DOTaSBML_DOT__peg_._3234.
- NH3 [extracellular] <-> NH3 [cytosol]. Ammonia transport via diffusion, encoded by 47715__SBML_DOTaSBML_DOT__peg_._1892 or 47715__SBML_DOTaSBML_DOT__peg_._2707.
- H2O [cytosol] + ATP [cytosol] + hexanesulfonate [extracellular] -> ADP [cytosol] + Phosphate [cytosol] + H+ [cytosol] + hexanesulfonate [cytosol]. hexanesulfonate transport via ABC system, encoded by 47715__SBML_DOTaSBML_DOT__peg_._400 or 47715__SBML_DOTaSBML_DOT__peg_._401.
- H2O [cytosol] + ATP [cytosol] + Fe2+ [extracellular] -> ADP [cytosol] + Phosphate [cytosol] + H+ [cytosol] + Fe2+ [cytosol]. iron (II) transport via ABC system, encoded by 47715__SBML_DOTaSBML_DOT__peg_._2784 or 47715__SBML_DOTaSBML_DOT__peg_._3434.
- H2O [cytosol] + ATP [cytosol] + Gly-Met [extracellular] -> ADP [cytosol] + Phosphate [cytosol] + H+ [cytosol] + Gly-Met [cytosol]. oligopeptide-transporting ATPase (EC 3.6.3.23, 3.A.1.5.-), encoded by (47715__SBML_DOTaSBML_DOT__peg_._1409 or 47715__SBML_DOTaSBML_DOT__peg_._1949 or 47715__SBML_DOTaSBML_DOT__peg_._585) or (47715__SBML_DOTaSBML_DOT__peg_._1947 or 47715__SBML_DOTaSBML_DOT__peg_._2806 or 47715__SBML_DOTaSBML_DOT__peg_._587 or 47715__SBML_DOTaSBML_DOT__peg_._81) or (47715__SBML_DOTaSBML_DOT__peg_._1950 or 47715__SBML_DOTaSBML_DOT__peg_._3373 or 47715__SBML_DOTaSBML_DOT__peg_._3580 or 47715__SBML_DOTaSBML_DOT__peg_._586) or (47715__SBML_DOTaSBML_DOT__peg_._1366 or 47715__SBML_DOTaSBML_DOT__peg_._1995 or 47715__SBML_DOTaSBML_DOT__peg_._1997 or 47715__SBML_DOTaSBML_DOT__peg_._2603 or 47715__SBML_DOTaSBML_DOT__peg_._3067 or 47715__SBML_DOTaSBML_DOT__peg_._3581 or 47715__SBML_DOTaSBML_DOT__peg_._589).
- H2O [cytosol] + ATP [cytosol] + Phosphate [extracellular] <-> ADP [cytosol] + 2 Phosphate [cytosol] + H+ [cytosol]. phosphate-transporting ATPase (EC 3.6.3.27, 3.A.1.7.-, 7.3.2.1), encoded by (47715__SBML_DOTaSBML_DOT__peg_._1600 or 47715__SBML_DOTaSBML_DOT__peg_._2060 or 47715__SBML_DOTaSBML_DOT__peg_._3266) and (47715__SBML_DOTaSBML_DOT__peg_._1601 or 47715__SBML_DOTaSBML_DOT__peg_._1602) and (47715__SBML_DOTaSBML_DOT__peg_._3309 or 47715__SBML_DOTaSBML_DOT__peg_._3310) and 47715__SBML_DOTaSBML_DOT__peg_._3311.
- H2O [cytosol] + ATP [cytosol] + L-Methionine [extracellular] -> ADP [cytosol] + Phosphate [cytosol] + L-Methionine [cytosol] + H+ [cytosol]. nonpolar-amino-acid-transporting ATPase (EC 3.6.3.22), encoded by (47715__SBML_DOTaSBML_DOT__peg_._1332 or 47715__SBML_DOTaSBML_DOT__peg_._1632 or 47715__SBML_DOTaSBML_DOT__peg_._166 or 47715__SBML_DOTaSBML_DOT__peg_._2408 or 47715__SBML_DOTaSBML_DOT__peg_._2778) and 47715__SBML_DOTaSBML_DOT__peg_._2193.
- 0.5 O2 [cytosol] + 2.5 H+ [cytosol] + Ubiquinol-8 [cytosol] -> H2O [cytosol] + 2.5 H+ [extracellular] + Ubiquinone-8 [cytosol]. cytochrome oxidase bo3 (ubiquinol-8: 2.5 protons), encoded by (47715__SBML_DOTaSBML_DOT__peg_._2649 or 47715__SBML_DOTaSBML_DOT__peg_._2650 or 47715__SBML_DOTaSBML_DOT__peg_._3161) and (47715__SBML_DOTaSBML_DOT__peg_._2649 or 47715__SBML_DOTaSBML_DOT__peg_._2650 or 47715__SBML_DOTaSBML_DOT__peg_._3162).
- H2O [cytosol] + ATP [cytosol] + Choline sulfate [extracellular] -> ADP [cytosol] + Phosphate [cytosol] + H+ [cytosol] + Choline sulfate [cytosol]. Choline ABC transport, encoded by 47715__SBML_DOTaSBML_DOT__peg_._1429.
- H2O [cytosol] + ATP [cytosol] + Zn2+ [extracellular] -> ADP [cytosol] + Phosphate [cytosol] + Zn2+ [cytosol] + H+ [cytosol]. zinc transport via ABC system (EC 3.A.1.15.-, 7.2.2.s), encoded by 47715__SBML_DOTaSBML_DOT__peg_._3236.
- H2O [cytosol] + ATP [cytosol] + Choline [extracellular] -> ADP [cytosol] + Phosphate [cytosol] + H+ [cytosol] + Choline [cytosol]. choline transport via ABC system, encoded by 47715__SBML_DOTaSBML_DOT__peg_._1429.
- H2O [cytosol] + ATP [cytosol] + ala-L-asp-L [extracellular] -> ADP [cytosol] + Phosphate [cytosol] + H+ [cytosol] + ala-L-asp-L [cytosol]. oligopeptide-transporting ATPase (EC 3.6.3.23, 3.A.1.5.-), encoded by (47715__SBML_DOTaSBML_DOT__peg_._1409 or 47715__SBML_DOTaSBML_DOT__peg_._1949 or 47715__SBML_DOTaSBML_DOT__peg_._585) or (47715__SBML_DOTaSBML_DOT__peg_._1947 or 47715__SBML_DOTaSBML_DOT__peg_._2806 or 47715__SBML_DOTaSBML_DOT__peg_._587 or 47715__SBML_DOTaSBML_DOT__peg_._81) or (47715__SBML_DOTaSBML_DOT__peg_._1950 or 47715__SBML_DOTaSBML_DOT__peg_._3373 or 47715__SBML_DOTaSBML_DOT__peg_._3580 or 47715__SBML_DOTaSBML_DOT__peg_._586) or (47715__SBML_DOTaSBML_DOT__peg_._1366 or 47715__SBML_DOTaSBML_DOT__peg_._1995 or 47715__SBML_DOTaSBML_DOT__peg_._1997 or 47715__SBML_DOTaSBML_DOT__peg_._2603 or 47715__SBML_DOTaSBML_DOT__peg_._3067 or 47715__SBML_DOTaSBML_DOT__peg_._3581 or 47715__SBML_DOTaSBML_DOT__peg_._589).
- H+ [extracellular] + Melibiose [extracellular] <-> H+ [cytosol] + Melibiose [cytosol]. melibiose transport in via symport, encoded by 47715__SBML_DOTaSBML_DOT__peg_._104.
- H2O [cytosol] + ATP [cytosol] + ethanesulfonate [extracellular] -> ADP [cytosol] + Phosphate [cytosol] + H+ [cytosol] + ethanesulfonate [cytosol]. ethanesulfonate transport via ABC system, encoded by 47715__SBML_DOTaSBML_DOT__peg_._400 or 47715__SBML_DOTaSBML_DOT__peg_._401.
- H2O [cytosol] + ATP [cytosol] + Taurine [extracellular] -> ADP [cytosol] + Phosphate [cytosol] + H+ [cytosol] + Taurine [cytosol]. ATP phosphohydrolase (taurine-importing) (EC 3.6.3.36, 3.A.1.17.-), encoded by (47715__SBML_DOTaSBML_DOT__peg_._400 or 47715__SBML_DOTaSBML_DOT__peg_._401) or 47715__SBML_DOTaSBML_DOT__peg_._2558.
- H2O [cytosol] + ATP [cytosol] + Gly-Phe [extracellular] -> ADP [cytosol] + Phosphate [cytosol] + H+ [cytosol] + Gly-Phe [cytosol]. Gly-Phe ABC transporters (EC 3.A.1.5.-), encoded by (47715__SBML_DOTaSBML_DOT__peg_._1409 or 47715__SBML_DOTaSBML_DOT__peg_._1949 or 47715__SBML_DOTaSBML_DOT__peg_._585) or (47715__SBML_DOTaSBML_DOT__peg_._1947 or 47715__SBML_DOTaSBML_DOT__peg_._2806 or 47715__SBML_DOTaSBML_DOT__peg_._587 or 47715__SBML_DOTaSBML_DOT__peg_._81) or (47715__SBML_DOTaSBML_DOT__peg_._1950 or 47715__SBML_DOTaSBML_DOT__peg_._3373 or 47715__SBML_DOTaSBML_DOT__peg_._3580 or 47715__SBML_DOTaSBML_DOT__peg_._586) or (47715__SBML_DOTaSBML_DOT__peg_._1366 or 47715__SBML_DOTaSBML_DOT__peg_._1995 or 47715__SBML_DOTaSBML_DOT__peg_._1997 or 47715__SBML_DOTaSBML_DOT__peg_._2603 or 47715__SBML_DOTaSBML_DOT__peg_._3067 or 47715__SBML_DOTaSBML_DOT__peg_._3581 or 47715__SBML_DOTaSBML_DOT__peg_._589).
- H+ [extracellular] + D-Serine [extracellular] <-> H+ [cytosol] + D-Serine [cytosol]. D-serine transport via proton symport (EC 2.A.3.1.-), encoded by 47715__SBML_DOTaSBML_DOT__peg_._624.
- L-Serine [extracellular] + H+ [extracellular] <-> L-Serine [cytosol] + H+ [cytosol]. SERt2 (EC 2.A.42.-.-), encoded by 47715__SBML_DOTaSBML_DOT__peg_._624.
- H+ [extracellular] + Xylose [extracellular] <-> H+ [cytosol] + Xylose [cytosol]. D-xylose transport in via proton symport, encoded by 47715__SBML_DOTaSBML_DOT__peg_._1113.
- H2O [cytosol] + ATP [cytosol] + D-Methionine [extracellular] -> ADP [cytosol] + Phosphate [cytosol] + H+ [cytosol] + D-Methionine [cytosol]. D-methionine transport via ABC system (EC 7.4.2.j), encoded by (47715__SBML_DOTaSBML_DOT__peg_._1332 or 47715__SBML_DOTaSBML_DOT__peg_._1632 or 47715__SBML_DOTaSBML_DOT__peg_._166 or 47715__SBML_DOTaSBML_DOT__peg_._2408 or 47715__SBML_DOTaSBML_DOT__peg_._2778) and 47715__SBML_DOTaSBML_DOT__peg_._2193.
- H2O [cytosol] + ATP [cytosol] + Butyro-betaine [extracellular] -> ADP [cytosol] + Phosphate [cytosol] + H+ [cytosol] + Butyro-betaine [cytosol]. Butyro-betaine ABC transport, encoded by (47715__SBML_DOTaSBML_DOT__peg_._1470 or 47715__SBML_DOTaSBML_DOT__peg_._1901 or 47715__SBML_DOTaSBML_DOT__peg_._2615) and (47715__SBML_DOTaSBML_DOT__peg_._1899 or 47715__SBML_DOTaSBML_DOT__peg_._1900 or 47715__SBML_DOTaSBML_DOT__peg_._2616) and (47715__SBML_DOTaSBML_DOT__peg_._1899 or 47715__SBML_DOTaSBML_DOT__peg_._1900 or 47715__SBML_DOTaSBML_DOT__peg_._2617).
- H2O [cytosol] + ATP [cytosol] + Gly-Cys [extracellular] -> ADP [cytosol] + Phosphate [cytosol] + H+ [cytosol] + Gly-Cys [cytosol]. Gly-Cys ABC transporters (EC 3.A.1.5.-), encoded by (47715__SBML_DOTaSBML_DOT__peg_._1409 or 47715__SBML_DOTaSBML_DOT__peg_._1949 or 47715__SBML_DOTaSBML_DOT__peg_._585) or (47715__SBML_DOTaSBML_DOT__peg_._1947 or 47715__SBML_DOTaSBML_DOT__peg_._2806 or 47715__SBML_DOTaSBML_DOT__peg_._587 or 47715__SBML_DOTaSBML_DOT__peg_._81) or (47715__SBML_DOTaSBML_DOT__peg_._1950 or 47715__SBML_DOTaSBML_DOT__peg_._3373 or 47715__SBML_DOTaSBML_DOT__peg_._3580 or 47715__SBML_DOTaSBML_DOT__peg_._586) or (47715__SBML_DOTaSBML_DOT__peg_._1366 or 47715__SBML_DOTaSBML_DOT__peg_._1995 or 47715__SBML_DOTaSBML_DOT__peg_._1997 or 47715__SBML_DOTaSBML_DOT__peg_._2603 or 47715__SBML_DOTaSBML_DOT__peg_._3067 or 47715__SBML_DOTaSBML_DOT__peg_._3581 or 47715__SBML_DOTaSBML_DOT__peg_._589).
- H+ [extracellular] + XAN [extracellular] <-> H+ [cytosol] + XAN [cytosol]. Xanthine ion-coupled transport (EC 2.A.40.-.-), encoded by 47715__SBML_DOTaSBML_DOT__peg_._907.
- H2O [cytosol] + ATP [cytosol] + Gly-Gln [extracellular] -> ADP [cytosol] + Phosphate [cytosol] + H+ [cytosol] + Gly-Gln [cytosol]. oligopeptide-transporting ATPase (EC 3.6.3.23, 3.A.1.5.-), encoded by (47715__SBML_DOTaSBML_DOT__peg_._1409 or 47715__SBML_DOTaSBML_DOT__peg_._1949 or 47715__SBML_DOTaSBML_DOT__peg_._585) or (47715__SBML_DOTaSBML_DOT__peg_._1947 or 47715__SBML_DOTaSBML_DOT__peg_._2806 or 47715__SBML_DOTaSBML_DOT__peg_._587 or 47715__SBML_DOTaSBML_DOT__peg_._81) or (47715__SBML_DOTaSBML_DOT__peg_._1950 or 47715__SBML_DOTaSBML_DOT__peg_._3373 or 47715__SBML_DOTaSBML_DOT__peg_._3580 or 47715__SBML_DOTaSBML_DOT__peg_._586) or (47715__SBML_DOTaSBML_DOT__peg_._1366 or 47715__SBML_DOTaSBML_DOT__peg_._1995 or 47715__SBML_DOTaSBML_DOT__peg_._1997 or 47715__SBML_DOTaSBML_DOT__peg_._2603 or 47715__SBML_DOTaSBML_DOT__peg_._3067 or 47715__SBML_DOTaSBML_DOT__peg_._3581 or 47715__SBML_DOTaSBML_DOT__peg_._589).
- H+ [extracellular] + Riboflavin [extracellular] <-> H+ [cytosol] + Riboflavin [cytosol]. riboflavin transport in via proton symport, encoded by 47715__SBML_DOTaSBML_DOT__peg_._528.

Subsystem: Transport